# Biosynthesis of amino acids - Candidatus Annandia adelgestsuga
KEGG pathway aade01230
Organism: Candidatus Annandia adelgestsuga (Prokaryotes > Bacteria > Enterobacteria > Annandia)
The steps and any description are KEGG's general ones. This genome's genes are matched to them by orthology.
Only part of this genome's gene assignments is listed here.
Class: Pathway map

Shikimate pathway, phosphoenolpyruvate + erythrose-4P => chorismate (module M00022, complete in this genome):
1. Phosphoenolpyruvate + D-Erythrose 4-phosphate => 2-Dehydro-3-deoxy-D-arabino-heptonate 7-phosphate. Phosphoenolpyruvate + D-Erythrose 4-phosphate + H2O <=> 2-Dehydro-3-deoxy-D-arabino-heptonate 7-phosphate + Orthophosphate (R01826, EC 2.5.1.54). Catalysed by 3-deoxy-7-phosphoheptulonate synthase: aroF (C3B56_00021).
2. 2-Dehydro-3-deoxy-D-arabino-heptonate 7-phosphate => 3-Dehydroquinate. 2-Dehydro-3-deoxy-D-arabino-heptonate 7-phosphate <=> 3-Dehydroquinate + Orthophosphate (R03083, EC 4.2.3.4). Catalysed by 3-dehydroquinate synthase: aroB (C3B56_00176).
3. 3-Dehydroquinate => 3-Dehydroshikimate. 3-Dehydroquinate <=> 3-Dehydroshikimate + H2O (R03084, EC 4.2.1.10). Catalysed by 3-dehydroquinate dehydratase II: aroQ (C3B56_00191).
4. 3-Dehydroshikimate => Shikimate. Shikimate + NADP+ <=> 3-Dehydroshikimate + NADPH + H+ (R02413, EC 1.1.1.25). Catalysed by shikimate dehydrogenase: aroE (C3B56_00073).
5. Shikimate => Shikimate 3-phosphate. ATP + Shikimate <=> ADP + Shikimate 3-phosphate (R02412, EC 2.7.1.71). Catalysed by shikimate kinase: aroL (C3B56_00306).
6. Shikimate 3-phosphate => 5-O-(1-Carboxyvinyl)-3-phosphoshikimate. Phosphoenolpyruvate + Shikimate 3-phosphate <=> Orthophosphate + 5-O-(1-Carboxyvinyl)-3-phosphoshikimate (R03460, EC 2.5.1.19). Catalysed by 3-phosphoshikimate 1-carboxyvinyltransferase: aroA (C3B56_00037).
7. 5-O-(1-Carboxyvinyl)-3-phosphoshikimate => Chorismate. 5-O-(1-Carboxyvinyl)-3-phosphoshikimate <=> Chorismate + Orthophosphate (R01714, EC 4.2.3.5). Catalysed by chorismate synthase: aroC (C3B56_00217).

Glycolysis, core module involving three-carbon compounds (module M00002, complete in this genome):
1. Glycerone phosphate <=> D-Glyceraldehyde 3-phosphate. D-Glyceraldehyde 3-phosphate <=> Glycerone phosphate (R01015, EC 5.3.1.1). Catalysed by triosephosphate isomerase (TIM): tpiA (C3B56_00343).
2. D-Glyceraldehyde 3-phosphate <=> 3-Phospho-D-glyceroyl phosphate. D-Glyceraldehyde 3-phosphate + Orthophosphate + NAD+ <=> 3-Phospho-D-glyceroyl phosphate + NADH + H+ (R01061, EC 1.2.1.12). Catalysed by glyceraldehyde 3-phosphate dehydrogenase (phosphorylating): gapA (C3B56_00054).
3. 3-Phospho-D-glyceroyl phosphate <=> 3-Phospho-D-glycerate. ATP + 3-Phospho-D-glycerate <=> ADP + 3-Phospho-D-glyceroyl phosphate (R01512, EC 2.7.2.3). Catalysed by phosphoglycerate kinase: pgk (C3B56_00161).
4. 3-Phospho-D-glycerate <=> 2-Phospho-D-glycerate. 2-Phospho-D-glycerate <=> 3-Phospho-D-glycerate (R01518, EC 5.4.2.11). Catalysed by 2,3-bisphosphoglycerate-dependent phosphoglycerate mutase: gpmA (C3B56_00321).
5. 2-Phospho-D-glycerate <=> Phosphoenolpyruvate. 2-Phospho-D-glycerate <=> Phosphoenolpyruvate + H2O (R00658, EC 4.2.1.11). Catalysed by enolase 1/2/3: eno (C3B56_00012).
6. Phosphoenolpyruvate => Pyruvate. ATP + Pyruvate <=> ADP + Phosphoenolpyruvate (R00200, EC 2.7.1.40). Catalysed by pyruvate kinase: pykF (C3B56_00287).

Threonine biosynthesis, aspartate => homoserine => threonine (module M00018, complete in this genome):
1. L-Aspartate => 4-Phospho-L-aspartate. ATP + L-Aspartate <=> ADP + 4-Phospho-L-aspartate (R00480, EC 2.7.2.4). Catalysed by bifunctional aspartokinase / homoserine dehydrogenase 1: thrA (C3B56_00149).
2. 4-Phospho-L-aspartate => L-Aspartate 4-semialdehyde. L-Aspartate 4-semialdehyde + Orthophosphate + NADP+ <=> 4-Phospho-L-aspartate + NADPH + H+ (R02291, EC 1.2.1.11). Catalysed by aspartate-semialdehyde dehydrogenase: asd (C3B56_00174).
3. L-Aspartate 4-semialdehyde => L-Homoserine. L-Homoserine + NAD+ <=> L-Aspartate 4-semialdehyde + NADH + H+ (R01773, EC 1.1.1.3). Catalysed by bifunctional aspartokinase / homoserine dehydrogenase 1: thrA. Alternatively: L-Homoserine + NADP+ <=> L-Aspartate 4-semialdehyde + NADPH + H+ (R01775, EC 1.1.1.3). Catalysed by bifunctional aspartokinase / homoserine dehydrogenase 1: thrA.
4. L-Homoserine => O-Phospho-L-homoserine. ATP + L-Homoserine <=> ADP + O-Phospho-L-homoserine (R01771, EC 2.7.1.39). Catalysed by homoserine kinase: thrB (C3B56_00148).
5. O-Phospho-L-homoserine => L-Threonine. O-Phospho-L-homoserine + H2O <=> L-Threonine + Orthophosphate (R01466, EC 4.2.3.1). Catalysed by threonine synthase: thrC (C3B56_00147).

Arginine biosynthesis, ornithine => arginine (module M00844, complete in this genome):
1. Carbamoyl phosphate + L-Ornithine => L-Citrulline. Carbamoyl phosphate + L-Ornithine <=> Orthophosphate + L-Citrulline (R01398, EC 2.1.3.3). Catalysed by ornithine carbamoyltransferase: argF (C3B56_00209).
2. L-Citrulline + L-Aspartate => N-(L-Arginino)succinate. ATP + L-Citrulline + L-Aspartate <=> AMP + Diphosphate + N-(L-Arginino)succinate (R01954, EC 6.3.4.5). Catalysed by argininosuccinate synthase: argG (C3B56_00337).
3. N-(L-Arginino)succinate => L-Arginine + Fumarate. N-(L-Arginino)succinate <=> Fumarate + L-Arginine (R01086, EC 4.3.2.1). Catalysed by argininosuccinate lyase: argH (C3B56_00336).

Lysine biosynthesis, succinyl-DAP pathway, aspartate => lysine (module M00016, partly present):
1. L-Aspartate => 4-Phospho-L-aspartate. Reaction R00480 (thrA), as in step 1 of module M00018.
2. 4-Phospho-L-aspartate => L-Aspartate 4-semialdehyde. Reaction R02291 (asd), as in step 2 of module M00018.
3. L-Aspartate 4-semialdehyde => (2S,4S)-4-Hydroxy-2,3,4,5-tetrahydrodipicolinate. L-Aspartate 4-semialdehyde + Pyruvate <=> (2S,4S)-4-Hydroxy-2,3,4,5-tetrahydrodipicolinate + H2O (R10147, EC 4.3.3.7). Catalysed by 4-hydroxy-tetrahydrodipicolinate synthase: dapA (C3B56_00256).
4. (2S,4S)-4-Hydroxy-2,3,4,5-tetrahydrodipicolinate => 2,3,4,5-Tetrahydrodipicolinate. 2,3,4,5-Tetrahydrodipicolinate + NAD+ + H2O <=> (2S,4S)-4-Hydroxy-2,3,4,5-tetrahydrodipicolinate + NADH + H+ (R04198, EC 1.17.1.8). Catalysed by 4-hydroxy-tetrahydrodipicolinate reductase: dapB (C3B56_00141). Alternatively: 2,3,4,5-Tetrahydrodipicolinate + NADP+ + H2O <=> (2S,4S)-4-Hydroxy-2,3,4,5-tetrahydrodipicolinate + NADPH + H+ (R04199, EC 1.17.1.8). Catalysed by 4-hydroxy-tetrahydrodipicolinate reductase: dapB.
5. 2,3,4,5-Tetrahydrodipicolinate => N-Succinyl-2-L-amino-6-oxoheptanedioate. Succinyl-CoA + 2,3,4,5-Tetrahydrodipicolinate + H2O <=> CoA + N-Succinyl-2-L-amino-6-oxoheptanedioate (R04365, EC 2.3.1.117). Catalysed by 2,3,4,5-tetrahydropyridine-2,6-dicarboxylate N-succinyltransferase: dapD (C3B56_00042).
6. N-Succinyl-2-L-amino-6-oxoheptanedioate => N-Succinyl-LL-2,6-diaminoheptanedioate. Reaction R04475.
7. N-Succinyl-LL-2,6-diaminoheptanedioate => LL-2,6-Diaminoheptanedioate. N-Succinyl-LL-2,6-diaminoheptanedioate + H2O <=> Succinate + LL-2,6-Diaminoheptanedioate (R02734, EC 3.5.1.18). Catalysed by succinyl-diaminopimelate desuccinylase: dapE (C3B56_00257).
8. LL-2,6-Diaminoheptanedioate <=> meso-2,6-Diaminoheptanedioate (R02735, EC 5.1.1.7). Catalysed by diaminopimelate epimerase: dapF (C3B56_00063).
9. meso-2,6-Diaminoheptanedioate => L-Lysine. meso-2,6-Diaminoheptanedioate <=> L-Lysine + CO2 (R00451, EC 4.1.1.20). Catalysed by diaminopimelate decarboxylase: lysA (C3B56_00166).

Valine/isoleucine biosynthesis, pyruvate => valine / 2-oxobutanoate => isoleucine (module M00019, partly present):
1. Pyruvate => (S)-2-Acetolactate. (S)-2-Acetolactate + CO2 <=> 2 Pyruvate (R00226, EC 2.2.1.6). Catalysed by acetolactate synthase I/II/III large subunit: ilvG (C3B56_00071); acetolactate synthase II small subunit: ilvM (C3B56_00070).
2. (S)-2-Acetolactate <=> 3-Hydroxy-3-methyl-2-oxobutanoic acid (R05071, EC 1.1.1.86). Catalysed by ketol-acid reductoisomerase: ilvC (C3B56_00068).
3. 3-Hydroxy-3-methyl-2-oxobutanoic acid => (R)-2,3-Dihydroxy-3-methylbutanoate. (R)-2,3-Dihydroxy-3-methylbutanoate + NADP+ <=> 3-Hydroxy-3-methyl-2-oxobutanoic acid + NADPH + H+ (R04440, EC 1.1.1.86). Catalysed by ketol-acid reductoisomerase: ilvC.
* Alternative to steps 2-3: (S)-2-Acetolactate => (R)-2,3-Dihydroxy-3-methylbutanoate. (R)-2,3-Dihydroxy-3-methylbutanoate + NADP+ <=> (S)-2-Acetolactate + NADPH + H+ (R04439, EC 1.1.1.86). Catalysed by ketol-acid reductoisomerase: ilvC.
4. (R)-2,3-Dihydroxy-3-methylbutanoate => 3-Methyl-2-oxobutanoic acid. (R)-2,3-Dihydroxy-3-methylbutanoate <=> 3-Methyl-2-oxobutanoic acid + H2O (R04441, EC 4.2.1.9). Catalysed by dihydroxy-acid dehydratase: ilvD (C3B56_00069).
5. 3-Methyl-2-oxobutanoic acid <=> L-Valine. Reaction R01214.
6. New starting compound: 2-Oxobutanoate => (S)-2-Aceto-2-hydroxybutanoate. Pyruvate + 2-Oxobutanoate <=> (S)-2-Aceto-2-hydroxybutanoate + CO2 (R08648, EC 2.2.1.6). Catalysed by acetolactate synthase I/II/III large subunit: ilvG; acetolactate synthase II small subunit: ilvM.
7. (S)-2-Aceto-2-hydroxybutanoate <=> (R)-3-Hydroxy-3-methyl-2-oxopentanoate (R05069, EC 1.1.1.86). Catalysed by ketol-acid reductoisomerase: ilvC.
8. (R)-3-Hydroxy-3-methyl-2-oxopentanoate => (R)-2,3-Dihydroxy-3-methylpentanoate. (R)-2,3-Dihydroxy-3-methylpentanoate + NADP+ <=> (R)-3-Hydroxy-3-methyl-2-oxopentanoate + NADPH + H+ (R05068, EC 1.1.1.86). Catalysed by ketol-acid reductoisomerase: ilvC.
9. (R)-2,3-Dihydroxy-3-methylpentanoate => (S)-3-Methyl-2-oxopentanoic acid. (R)-2,3-Dihydroxy-3-methylpentanoate <=> (S)-3-Methyl-2-oxopentanoic acid + H2O (R05070, EC 4.2.1.9). Catalysed by dihydroxy-acid dehydratase: ilvD.
10. (S)-3-Methyl-2-oxopentanoic acid <=> L-Isoleucine. Reaction R02199.

Pentose phosphate pathway, non-oxidative phase, fructose-6P => ribose-5P (module M00007, partly present):
1. D-Fructose 6-phosphate + D-Glyceraldehyde 3-phosphate <=> D-Erythrose 4-phosphate + D-Xylulose 5-phosphate (R01067, EC 2.2.1.1). Catalysed by transketolase: tktA (C3B56_00160).
2. D-Erythrose 4-phosphate + D-Fructose 6-phosphate <=> Sedoheptulose 7-phosphate + D-Glyceraldehyde 3-phosphate. Reaction R08575.
3. Sedoheptulose 7-phosphate + D-Glyceraldehyde 3-phosphate <=> D-Ribose 5-phosphate + D-Xylulose 5-phosphate (R01641, EC 2.2.1.1). Catalysed by transketolase: tktA.
4. D-Xylulose 5-phosphate <=> D-Ribulose 5-phosphate. D-Ribulose 5-phosphate <=> D-Xylulose 5-phosphate (R01529, EC 5.1.3.1). Catalysed by ribulose-phosphate 3-epimerase: rpe (C3B56_00177).
5. D-Ribulose 5-phosphate <=> D-Ribose 5-phosphate. D-Ribose 5-phosphate <=> D-Ribulose 5-phosphate (R01056, EC 5.3.1.6). Catalysed by ribose 5-phosphate isomerase A: rpiA (C3B56_00162).

Isoleucine biosynthesis, pyruvate => 2-oxobutanoate (module M00535, partly present):
1. Pyruvate => (R)-2-Methylmalate. Reaction R07399.
2. (R)-2-Methylmalate => 2-Methylmaleate. (R)-2-Methylmalate <=> 2-Methylmaleate + H2O (R03896, EC 4.2.1.35). Catalysed by 3-isopropylmalate/(R)-2-methylmalate dehydratase large subunit: leuC (C3B56_00135); 3-isopropylmalate/(R)-2-methylmalate dehydratase small subunit: leuD1 (C3B56_00136).
3. 2-Methylmaleate => D-erythro-3-Methylmalate. 2-Methylmaleate + H2O <=> D-erythro-3-Methylmalate (R03898, EC 4.2.1.35). Catalysed by 3-isopropylmalate/(R)-2-methylmalate dehydratase large subunit: leuC; 3-isopropylmalate/(R)-2-methylmalate dehydratase small subunit: leuD1.
4. D-erythro-3-Methylmalate => 2-Oxobutanoate. 2-Oxobutanoate + CO2 + NADH + H+ <=> D-erythro-3-Methylmalate + NAD+ (R00994, EC 1.1.1.85). Catalysed by 3-isopropylmalate dehydrogenase: leuB (C3B56_00134).

Phenylalanine biosynthesis, chorismate => phenylpyruvate => phenylalanine (module M00024, partly present):
1. Chorismate <=> Prephenate (R01715, EC 5.4.99.5). Catalysed by chorismate mutase / prephenate dehydratase: pheA (C3B56_00023); chorismate mutase / prephenate dehydrogenase: tyrA (C3B56_00022).
2. Prephenate => Phenylpyruvate. Prephenate <=> Phenylpyruvate + H2O + CO2 (R01373, EC 4.2.1.51). Catalysed by chorismate mutase / prephenate dehydratase: pheA.
3. Phenylpyruvate => L-Phenylalanine. Reaction R00694.

Further reactions:
* L-Methionine => S-Adenosyl-L-methionine. Orthophosphate + Diphosphate + S-Adenosyl-L-methionine <=> ATP + L-Methionine + H2O (R00177, EC 2.5.1.6). Catalysed by S-adenosylmethionine synthetase: metK (C3B56_00159).
* S-Adenosyl-L-homocysteine => S-Ribosyl-L-homocysteine. S-Adenosyl-L-homocysteine + H2O <=> S-Ribosyl-L-homocysteine + Adenine (R00194, EC 3.2.2.9). Catalysed by adenosylhomocysteine nucleosidase: mtnN (C3B56_00003).
* Chorismate => Anthranilate. Chorismate + Ammonia <=> Anthranilate + Pyruvate + H2O (R00985, EC 4.1.3.27). Catalysed by anthranilate synthase component I: trpE (C3B56_00331); anthranilate synthase component II: trpG (C3B56_00332).
* Chorismate => Anthranilate. Chorismate + L-Glutamine <=> Anthranilate + Pyruvate + L-Glutamate (R00986, EC 4.1.3.27). Catalysed by anthranilate synthase component I: trpE; anthranilate synthase component II: trpG.
* N-(5-Phospho-D-ribosyl)anthranilate <=> 1-(2-Carboxyphenylamino)-1-deoxy-D-ribulose 5-phosphate (R03509, EC 5.3.1.24). Catalysed by indole-3-glycerol phosphate synthase / phosphoribosylanthranilate isomerase: trpC (C3B56_00333).
* 1-(2-Carboxyphenylamino)-1-deoxy-D-ribulose 5-phosphate => Indoleglycerol phosphate. 1-(2-Carboxyphenylamino)-1-deoxy-D-ribulose 5-phosphate <=> Indoleglycerol phosphate + CO2 + H2O (R03508, EC 4.1.1.48). Catalysed by indole-3-glycerol phosphate synthase / phosphoribosylanthranilate isomerase: trpC.
* D-Fructose 6-phosphate <=> D-Fructose 1,6-bisphosphate. ATP + D-Fructose 6-phosphate <=> ADP + D-Fructose 1,6-bisphosphate (R00756, EC 2.7.1.11). Catalysed by 6-phosphofructokinase 1: pfkA (C3B56_00344).
* 3-Phosphonooxypyruvate <=> O-Phospho-L-serine. O-Phospho-L-serine + 2-Oxoglutarate <=> 3-Phosphonooxypyruvate + L-Glutamate (R04173, EC 2.6.1.52). Catalysed by phosphoserine aminotransferase: serC (C3B56_00036).
* Prephenate => 3-(4-Hydroxyphenyl)pyruvate. Prephenate + NAD+ <=> 3-(4-Hydroxyphenyl)pyruvate + CO2 + NADH + H+ (R01728, EC 1.3.1.12). Catalysed by chorismate mutase / prephenate dehydrogenase: tyrA.
* L-Arogenate => L-Phenylalanine. L-Arogenate <=> L-Phenylalanine + H2O + CO2 (R00691, EC 4.2.1.51). Catalysed by chorismate mutase / prephenate dehydratase: pheA.
* D-Ribose 5-phosphate => 5-Phospho-alpha-D-ribose 1-diphosphate. ATP + D-Ribose 5-phosphate <=> AMP + 5-Phospho-alpha-D-ribose 1-diphosphate (R01049, EC 2.7.6.1). Catalysed by ribose-phosphate pyrophosphokinase: prs (C3B56_00284).
* 3-Methyl-2-oxobutanoic acid => alpha-Isopropylmalate. alpha-Isopropylmalate + CoA <=> Acetyl-CoA + 3-Methyl-2-oxobutanoic acid + H2O (R01213, EC 2.3.3.13). Catalysed by 2-isopropylmalate synthase: leuA (C3B56_00133).
* alpha-Isopropylmalate => (2R,3S)-3-Isopropylmalate. (2R,3S)-3-Isopropylmalate <=> alpha-Isopropylmalate (R10170, EC 4.2.1.33). Catalysed by 3-isopropylmalate/(R)-2-methylmalate dehydratase large subunit: leuC; 3-isopropylmalate/(R)-2-methylmalate dehydratase small subunit: leuD1.
* (2R,3S)-3-Isopropylmalate => 4-Methyl-2-oxopentanoate. (2R,3S)-3-Isopropylmalate + NAD+ <=> 4-Methyl-2-oxopentanoate + CO2 + NADH + H+ (R10052, EC 1.1.1.85). Catalysed by 3-isopropylmalate dehydrogenase: leuB.
* Glycine <=> L-Serine. 5,10-Methylenetetrahydrofolate + Glycine + H2O <=> Tetrahydrofolate + L-Serine (R00945, EC 2.1.2.1). Catalysed by glycine hydroxymethyltransferase: glyA (C3B56_00246).

Modules complete in this genome:
* Shikimate pathway, phosphoenolpyruvate + erythrose-4P => chorismate (M00022)
* Glycolysis, core module involving three-carbon compounds (M00002)
* PRPP biosynthesis, ribose-5P => PRPP (M00005)
* Threonine biosynthesis, aspartate => homoserine => threonine (M00018)
* Leucine biosynthesis, 2-oxoisovalerate => 2-oxoisocaproate (M00432)
* Arginine biosynthesis, ornithine => arginine (M00844)
